A KEGG organism pathway
Organism: Streptomyces sp. FR-008 (Prokaryotes > Bacteria > Actinomycetota > Streptomyces)
Derived from the reference map by orthology, which does not show that the pathway is active here.
Only part of this genome's gene assignments is listed here.

Reaction sequence 1 (genes listed for only part of it)
(1) beta-D-Glucose 6-phosphate => D-Glucono-1,5-lactone 6-phosphate. beta-D-Glucose 6-phosphate + NADP+ <=> D-Glucono-1,5-lactone 6-phosphate + NADPH + H+ (R02736, EC 1.1.1.363, 1.1.1.49). Catalysed by glucose-6-phosphate 1-dehydrogenase: zwf (SFR_5768). Alternatively: beta-D-Glucose 6-phosphate + NAD+ <=> D-Glucono-1,5-lactone 6-phosphate + NADH + H+ (R10907, EC 1.1.1.363). Catalysed by glucose-6-phosphate 1-dehydrogenase: zwf.
(2) D-Glucono-1,5-lactone 6-phosphate => 6-Phospho-D-gluconate. D-Glucono-1,5-lactone 6-phosphate + H2O <=> 6-Phospho-D-gluconate (R02035, EC 3.1.1.31). Catalysed by 6-phosphogluconolactonase: pgl (SFR_5766).
(3) 6-Phospho-D-gluconate => D-Ribulose 5-phosphate. Reaction R01528 or R10221.

Further reactions
  D-Ribose 5-phosphate <=> 5-Phospho-alpha-D-ribose 1-diphosphate. ATP + D-Ribose 5-phosphate <=> AMP + 5-Phospho-alpha-D-ribose 1-diphosphate (R01049, EC 2.7.6.1). Catalysed by ribose-phosphate pyrophosphokinase: SFR_2615.
  D-Xylulose 5-phosphate => D-Glyceraldehyde 3-phosphate. D-Xylulose 5-phosphate + Orthophosphate <=> Acetyl phosphate + D-Glyceraldehyde 3-phosphate + H2O (R01621, EC 4.1.2.9). Catalysed by xylulose-5-phosphate/fructose-6-phosphate phosphoketolase: SFR_1144.
  D-Fructose 1,6-bisphosphate => D-Fructose 6-phosphate. D-Fructose 1,6-bisphosphate + H2O <=> D-Fructose 6-phosphate + Orthophosphate (R00762, EC 3.1.3.11). Catalysed by fructose-1,6-bisphosphatase II: glpX (SFR_4858).
  D-Gluconic acid => 6-Phospho-D-gluconate. ATP + D-Gluconic acid <=> ADP + 6-Phospho-D-gluconate (R01737, EC 2.7.1.12). Catalysed by gluconokinase: SFR_6009.
  alpha-D-Ribose 1-phosphate <=> D-Ribose 5-phosphate (R01057, EC 5.4.2.2). Catalysed by phosphoglucomutase: pgm (SFR_6483).

This pathway is Pentose phosphate pathway - Streptomyces sp. FR-008.
KEGG pathway stfr00030
Class: Metabolism > Carbohydrate metabolism

Modules complete in this genome
  PRPP biosynthesis, ribose-5P => PRPP (M00005)
